purine ribonucleosides degradation in an organism or community that the file does not name
Subsystem of Mergem of draft translated to metanetx (mergem v1.1.0) (natJimenez/eukaryo_methods), a genome-scale metabolic model of an organism or community that the file does not name. It holds 6 reactions and 13 genes.
The model file names no subsystems; reactions are grouped by the subsystem or pathway that their identifiers have in BiGG, VMH, KEGG or MetaCyc, so a group may be only a fragment of its pathway.

1. adenosine deaminase (MNXR95432~~)
   adenosine + H2O + H+ => inosine + ammonium  (cytosol)
   Genes: gp_EGV__NINE____EIGHT____TWO____EIGHT____SIX______FOUR____SIX______ONE__ or gp_EGW__ONE____TWO____NINE____SEVEN____SIX______FOUR____SIX______ONE__ or gp_EGW__ZERO____TWO____FIVE____TWO____THREE______FOUR____SIX______ONE__ or gp_EGV__NINE____EIGHT____ZERO____FOUR____FOUR______FOUR____SIX______ONE__ or gp_EGV__NINE____FIVE____ONE____ZERO____ZERO______FOUR____SIX______ONE__ or gp_EGV__NINE____SEVEN____TWO____ONE____SIX______FOUR____SIX______ONE__ or gp_EGW__ONE____ZERO____THREE____ONE____ONE______FOUR____SIX______ONE__ or gp_EGV__NINE____EIGHT____ONE____ONE____ZERO______FOUR____SIX______ONE__

2. purine-nucleoside phosphorylase (MNXR132656)
   inosine + phosphate <=> hypoxanthine + α-D-ribose-1-phosphate  (cytosol)
   Genes: gp_EGW__ZERO____ONE____TWO____ONE____SIX______FOUR____SIX______ONE__ or gp_EGW__ONE____THREE____ONE____FOUR____ONE______FOUR____SIX______ONE__ or gp_EGV__NINE____FIVE____TWO____ONE____FIVE______FOUR____SIX______ONE__

3. purine-nucleoside phosphorylase (MNXR103343)
   adenosine + phosphate <=> adenine + α-D-ribose-1-phosphate  (cytosol)
   Genes: gp_EGW__ZERO____ONE____TWO____ONE____SIX______FOUR____SIX______ONE__ or gp_EGW__ONE____THREE____ONE____FOUR____ONE______FOUR____SIX______ONE__ or gp_EGV__NINE____FIVE____TWO____ONE____FIVE______FOUR____SIX______ONE__

4. α-D-ribose 1,5-phosphomutase (MNXR144330)
   α-D-ribose-1-phosphate <=> D-ribose 5-phosphate  (cytosol)
   Genes: gp_EGW__ZERO____FIVE____THREE____SIX____NINE______FOUR____SIX______ONE__ or gp_EGW__ZERO____NINE____SIX____SIX____TWO______FOUR____SIX______ONE__

5. purine-nucleoside phosphorylase (MNXR103345~)
   guanosine + phosphate <=> guanine + α-D-ribose-1-phosphate  (cytosol)
   Genes: gp_EGW__ZERO____ONE____TWO____ONE____SIX______FOUR____SIX______ONE__ or gp_EGW__ONE____THREE____ONE____FOUR____ONE______FOUR____SIX______ONE__ or gp_EGV__NINE____FIVE____TWO____ONE____FIVE______FOUR____SIX______ONE__

6. purine-nucleoside phosphorylase (MNXR103349~)
   xanthosine + phosphate => xanthine + α-D-ribose-1-phosphate  (cytosol)
   Genes: gp_EGW__ZERO____ONE____TWO____ONE____SIX______FOUR____SIX______ONE__ or gp_EGW__ONE____THREE____ONE____FOUR____ONE______FOUR____SIX______ONE__ or gp_EGV__NINE____FIVE____TWO____ONE____FIVE______FOUR____SIX______ONE__